Trehalose metabolism in Saccharomyces cerevisiae
Subsystem of Lahtvee2016 - Automatically generated model for S. cerevisiae - etoh20_3 (BioModels MODEL1511100002), a genome-scale metabolic model of Saccharomyces cerevisiae. It holds 4 reactions.

1. Trehalose-6-phosphate synthase (TPS1_OLD), EC 2.4.1.15
   UDP-glucose + alpha-D-glucose 6-phosphate <-> alpha,alpha'-trehalose 6-phosphate + UDP  (cytosol)

2. Trehalose-phosphatase (TPS2_OLD), EC 3.1.3.12
   alpha,alpha'-trehalose 6-phosphate + H2O <-> alpha,alpha-trehalose + phosphate  (cytosol)

3. Vacuolar acid trehalase (ATH1_OLD), EC 3.2.1.28
   alpha,alpha-trehalose + H2O -> 2 alpha-D-glucose  (cytosol)

4. Trehalose synthase complex regulatory subunit TPS3 (r0193), EC 2.4.1.15
   UDP-glucose + alpha-D-glucose 6-phosphate -> alpha,alpha'-trehalose 6-phosphate + UDP  (cytosol)